# Cardiolipin Biosynthesis CL(10:0/i-13:0/i-14:0/i-18:0) (SMP0603628)

Organism: Rattus norvegicus
Category: Metabolite Pathway / Metabolic
Propagated by homology from SMP0180908

## Description
Cardiolipin (CL) is an important component of the inner mitochondrial membrane where it constitutes about 20% of the total lipid composition. It is essential for the optimal function of numerous enzymes that are involved in mitochondrial energy metabolism (Wikipedia). Cardiolipin biosynthesis occurs mainly in the mitochondria, but there also exists an alternative synthesis route for CDP-diacylglycerol that takes place in the endoplasmic reticulum. This second route may supplement this pathway. All membrane-localized enzymes are coloured dark green in the image. First, dihydroxyacetone phosphate (or glycerone phosphate) from glycolysis is used by the cytosolic enzyme glycerol-3-phosphate dehydrogenase [NAD(+)] to synthesize sn-glycerol 3-phosphate. Second, the mitochondrial outer membrane enzyme glycerol-3-phosphate acyltransferase esterifies an acyl-group to the sn-1 position of sn-glycerol 3-phosphate to form 1-acyl-sn-glycerol 3-phosphate (lysophosphatidic acid or LPA). Third, the enzyme 1-acyl-sn-glycerol-3-phosphate acyltransferase converts LPA into phosphatidic acid (PA or 1,2-diacyl-sn-glycerol 3-phosphate) by esterifying an acyl-group to the sn-2 position of the glycerol backbone. PA is then transferred to the inner mitochondrial membrane to continue cardiolipin synthesis. Fourth, magnesium-dependent phosphatidate cytidylyltransferase catalyzes the conversion of PA into CDP-diacylglycerol. Fifth, CDP-diacylglycerol--glycerol-3-phosphate 3-phosphatidyltransferase synthesizes phosphatidylglycerophosphate (PGP). Sixth, phosphatidylglycerophosphatase and protein-tyrosine phosphatase dephosphorylates PGP to form phosphatidylglycerol (PG). Last, cardiolipin synthase catalyzes the synthesis of cardiolipin by transferring a phosphatidyl group from a second CDP-diacylglycerol to PG. It requires a divalent metal cation cofactor.

## References
PMID 15057822, PMID 22673903, PMID 15489334, PMID 15632090